One subsystem of SRR22360841_bin.2 (ParkinsonLab/Chicken_microbiome), a genome-scale metabolic model of an organism or community that the file does not name: 16 reactions and 1 gene.

reaction | equation | compartment | EC | gene rule | PMID
ATP:D-fructose-6-phosphate 1-phosphotransferase | ATP + D-fructose-6-phosphate -> H+ + ADP + D-fructose-1,6-bisphosphate | cytosol | 2.7.1.11 | k141_16610_1798_737 | -
CTP:D-fructose-6-phosphate 1-phosphotransferase | CTP + D-fructose-6-phosphate -> H+ + CDP + D-fructose-1,6-bisphosphate | cytosol | 2.7.1.11 | k141_16610_1798_737 | -
UTP:D-fructose-6-phosphate 1-phosphotransferase | UTP + D-fructose-6-phosphate -> H+ + UDP + D-fructose-1,6-bisphosphate | cytosol | 2.7.1.11 | k141_16610_1798_737 | -
ITP:D-fructose-6-phosphate 1-phosphotransferase | ITP + D-fructose-6-phosphate -> H+ + IDP + D-fructose-1,6-bisphosphate | cytosol | 2.7.1.11 | k141_16610_1798_737 | -
ATP:Sedoheptulose 7-phosphate 1-phosphotransferase | ATP + Sedoheptulose7-phosphate -> H+ + ADP + Sedoheptulose 1,7-bisphosphate | cytosol | 2.7.1.11 | k141_16610_1798_737 | -
CTP:Sedoheptulose 7-phosphate 1-phosphotransferase | CTP + Sedoheptulose7-phosphate -> H+ + CDP + Sedoheptulose 1,7-bisphosphate | cytosol | 2.7.1.11 | k141_16610_1798_737 | -
UTP:Sedoheptulose 7-phosphate 1-phosphotransferase | UTP + Sedoheptulose7-phosphate -> H+ + UDP + Sedoheptulose 1,7-bisphosphate | cytosol | 2.7.1.11 | k141_16610_1798_737 | -
ITP:Sedoheptulose 7-phosphate 1-phosphotransferase | ITP + Sedoheptulose7-phosphate -> H+ + IDP + Sedoheptulose 1,7-bisphosphate | cytosol | 2.7.1.11 | k141_16610_1798_737 | -
ATP:D-tagatose-6-phosphate 1-phosphotransferase | ATP + D-Tagatose 6-phosphate -> H+ + ADP + D-Tagatose 1,6-biphosphate | cytosol | 2.7.1.11 | k141_16610_1798_737 | -
CTP:D-Tagatose 6-phosphate 1-phosphotransferase | CTP + D-Tagatose 6-phosphate -> H+ + CDP + D-Tagatose 1,6-biphosphate | cytosol | 2.7.1.11 | k141_16610_1798_737 | -
UTP:D-Tagatose 6-phosphate 1-phosphotransferase | UTP + D-Tagatose 6-phosphate -> H+ + UDP + D-Tagatose 1,6-biphosphate | cytosol | 2.7.1.11 | k141_16610_1798_737 | -
ITP:D-Tagatose 6-phosphate 1-phosphotransferase | ITP + D-Tagatose 6-phosphate -> H+ + IDP + D-Tagatose 1,6-biphosphate | cytosol | 2.7.1.11 | k141_16610_1798_737 | -
CTP:D-fructose-6-phosphate 1-phosphotransferase | CTP + 6-O-phosphonato-beta-D-fructofuranose -> H+ + CDP + 1,6-di-O-phosphonato-beta-D-fructofuranose | cytosol | 2.7.1.11 | k141_16610_1798_737 | -
UTP:D-fructose-6-phosphate 1-phosphotransferase | UTP + 6-O-phosphonato-beta-D-fructofuranose -> H+ + UDP + 1,6-di-O-phosphonato-beta-D-fructofuranose | cytosol | 2.7.1.11 | k141_16610_1798_737 | -
ITP:D-fructose-6-phosphate 1-phosphotransferase | ITP + 6-O-phosphonato-beta-D-fructofuranose -> H+ + IDP + 1,6-di-O-phosphonato-beta-D-fructofuranose | cytosol | 2.7.1.11 | k141_16610_1798_737 | -
ATP:D-fructose-6-phosphate 1-phosphotransferase | ATP + 6-O-phosphonato-beta-D-fructofuranose -> H+ + ADP + 1,6-di-O-phosphonato-beta-D-fructofuranose | cytosol | 2.7.1.11 | k141_16610_1798_737 | -

Subsystem: 1,3-propanediol biosynthesis (engineered)